Alanine and aspartate metabolism in Escherichia coli KTE224
Subsystem of AGORA2 Escherichia coli KTE224, a genome-scale metabolic model of Escherichia coli KTE224, version 2.01. It holds 12 reactions and 18 genes.

reaction | equation | compartment | EC | gene rule | PMID
ALAR: Alanine Racemase | L-alanine <-> D-alanine | cytosol | 5.1.1.1 | 1181770.3.1385.peg or 1181770.3.4483.peg | -
ALAALA: D-alanine--D-alanine ligase (EC 6.3.2.4) | 2 D-alanine + ATP -> ADP + D-Alanyl-D-alanine + proton + hydrogenphosphate | cytosol | 6.3.2.4 | - | -
DAAD: D-Amino acid dehydrogenase | D-alanine + Flavin adenine dinucleotide oxidized + Water -> Flavin adenine dinucleotide reduced + Ammonium + Pyruvate | cytosol | 1.4.99.1 | WP_001519696.1 or A17M_RS13695 | -
NACASPAH: N-Acetyl-L-Aspartate Amidohydrolase | N-acetyl-L-aspartate(2-) + Water -> Acetate + L-aspartate | cytosol | 3.5.1.15 | A17M_RS11300 | -
ARGSS: Argininosuccinate Synthase | L-aspartate + ATP + L-citrulline -> AMP + N(omega)-(L-Arginino)succinate + proton + Diphosphate | cytosol | 6.3.4.5 | 1181770.3.3551_23.peg | -
ARGSL: Argininosuccinate Lyase | N(omega)-(L-Arginino)succinate <-> L-arginine + Fumarate | cytosol | 4.3.2.1 | 1181770.3.1291_25.peg or 1181770.3.4385_26.peg | -
ASNS1: Asparagine Synthase (Glutamine-Hydrolysing) | L-aspartate + ATP + L-glutamine + Water -> AMP + L-asparagine + L-glutamate + proton + Diphosphate | cytosol | 6.3.5.4 | 1181770.3.737_11.peg | -
ASPNH4L: L Aspartate ammonia ligase ADP forming | L-aspartate + ATP + Ammonium <-> ADP + L-asparagine + proton + hydrogenphosphate | cytosol | - | A17M_RS04435 | -
r0127: L-Asparagine Amidohydrolase / Cyanoamino Acid Metabolism / Nitrogen Metabolism Ec:3.5.1.1 Ec:3.5.1.38 | L-asparagine + Water -> L-aspartate + Ammonium | cytosol | 3.5.1.38 | 1181770.3.1903_16.peg or 1181770.3.3184_15.peg | -
ASNS2: asparagine synthetase | L-aspartate + ATP + Ammonium -> AMP + L-asparagine + proton + Diphosphate | cytosol | 6.3.1.1 | 1181770.3.4151.peg | -
ASPT: L-aspartase | L-aspartate -> Fumarate + Ammonium | cytosol | 4.3.1.1 | A17M_RS20920 or WP_000069437.1 | -
ASPTA: Aspartate Transaminase | 2-Oxoglutarate + L-aspartate <-> L-glutamate + Oxaloacetate | cytosol | 2.6.1.1 | 1181770.3.1040.peg or 1181770.3.1136.peg or 1181770.3.4875.peg | -

Genes: 1181770.3.1385.peg, 1181770.3.4483.peg, 1181770.3.1291_25.peg, 1181770.3.4385_26.peg, 1181770.3.3551_23.peg, 1181770.3.737_11.peg, 1181770.3.4151.peg, A17M_RS04435, A17M_RS20920, WP_000069437.1, 1181770.3.1040.peg, 1181770.3.1136.peg, 1181770.3.4875.peg, WP_001519696.1, A17M_RS13695, A17M_RS11300, 1181770.3.1903_16.peg, 1181770.3.3184_15.peg